Arginine Biosynthesis in Streptomyces coelicolor A3(2)
Subsystem of Streptomyces_coelicolor_A3(2)_SEED_model (yw595/SEED), a genome-scale metabolic model of Streptomyces coelicolor A3(2). It holds 8 reactions and 8 genes.

- 2-Oxoglutarate + N-Acetylornithine <=> L-Glutamate + 2-Acetamido-5-oxopentanoate in the cytosol. N2-Acetyl-L-ornithine:2-oxoglutarate aminotransferase (EC 2.6.1.11), encoded by peg.1544.
- Acetyl-CoA + L-Glutamate => CoA + H+ + N-Acetyl-L-glutamate in the cytosol. Acetyl-CoA:L-glutamate N-acetyltransferase (EC 2.3.1.1), encoded by peg.1546.
- L-Glutamate + N-Acetylornithine <=> Ornithine + N-Acetyl-L-glutamate in the cytosol. N2-Acetyl-L-ornithine:L-glutamate N-acetyltransferase (EC 2.3.1.35), encoded by peg.1546.
- Ornithine + Carbamoylphosphate => Phosphate + 2 H+ + Citrulline in the cytosol. Carbamoyl-phosphate:L-ornithine carbamoyltransferase (EC 2.1.3.3), encoded by peg.5923.
- ATP + L-Aspartate + Citrulline <=> PPi + AMP + L-Argininosuccinate in the cytosol. L-Citrulline:L-aspartate ligase (AMP-forming) (EC 6.3.4.5), encoded by peg.6971.
- L-Argininosuccinate <=> L-Arginine + Fumarate in the cytosol. N-(L-Argininosuccinate) arginie-lyase (EC 4.3.2.1), encoded by (peg.1537) or (peg.960).
- ATP + H+ + N-Acetyl-L-glutamate <=> ADP + n-acetylglutamyl-phosphate in the cytosol. ATP:N-acetyl-L-glutamate 5-phosphotransferase (EC 2.7.2.8), encoded by peg.1545.
- NADPH + n-acetylglutamyl-phosphate => NADP + Phosphate + 2-Acetamido-5-oxopentanoate in the cytosol. N-Acetyl-L-glutamate-5-semialdehyde:NADP+ 5-oxidoreductase (EC 1.2.1.38), encoded by peg.1547.

Genes: peg.1537, peg.960, peg.1544, peg.1546, peg.1547, peg.6971, peg.5923, peg.1545